85698.0 (lanl/friendlyNets): Transport (part 2 of 2)
Organism: Achromobacter xylosoxidans
149 reactions and 360 genes.
The model file names no subsystems; reactions are grouped by the subsystem or pathway that their identifiers have in BiGG, VMH, KEGG or MetaCyc, so a group may be only a fragment of its pathway.

71. D-galactonate transport via proton symport (periplasm) (rxn08578_c0)
   D-Galactonate [extracellular space] + H+ [extracellular space] ⇌ H+ [cytosol] + D-Galactonate [cytosol]
   Genes: I6I48_RS17635 or WP_054508400.1

72. K(+)-importing ATPase (rxn08762_c0), EC 3.6.3.10, 3.6.3.12, 7.2.2.d
   H2O [cytosol] + ATP [cytosol] + K+ [extracellular space] → ADP [cytosol] + Phosphate [cytosol] + H+ [cytosol] + K+ [cytosol]
   Genes: WP_006389070.1 or kdpC or WP_223203335.1

73. Thiamine transporter (rxn09657_c0)
   Thiamin [extracellular space] + H+ [extracellular space] ⇌ Thiamin [cytosol] + H+ [cytosol]
   Genes: WP_110135216.1 or WP_035182450.1

74. Maltose-ABC transport (rxn05170_c0), EC 3.6.3.18, 3.6.3.19, 3.A.1.1.-
   H2O [cytosol] + ATP [cytosol] + Maltose [extracellular space] → ADP [cytosol] + Phosphate [cytosol] + H+ [cytosol] + Maltose [cytosol]
   Genes: WP_070541151.1 or WP_112957693.1 or I6I48_RS04880 or WP_054473506.1 or WP_006386978.1 or WP_024067641.1 or WP_112957693.1 or WP_070541151.1

75. acetoacetate transport via proton symport (rxn05484_c0)
   Acetoacetate [extracellular space] + H+ [extracellular space] ⇌ H+ [cytosol] + Acetoacetate [cytosol]
   Genes: I6I48_RS01895

76. Butyrate transport via proton symport, reversible (rxn05683_c0)
   Butyrate [extracellular space] + H+ [extracellular space] ⇌ Butyrate [cytosol] + H+ [cytosol]
   Genes: I6I48_RS01895

77. L-lactate reversible transport via proton symport (rxn05602_c0)
   L-Lactate [extracellular space] + H+ [extracellular space] ⇌ H+ [cytosol] + L-Lactate [cytosol]
   Genes: WP_070783446.1

78. ATP phosphohydrolase (polar-amino-acid-importing) (rxn05146_c0), EC 3.6.3.21
   H2O [cytosol] + ATP [cytosol] + L-Glutamate [extracellular space] → ADP [cytosol] + Phosphate [cytosol] + L-Glutamate [cytosol] + H+ [cytosol]
   Genes: I6I48_RS06885 or I6I48_RS04275 or WP_006386294.1 or I6I48_RS04265 or I6I48_RS01500 or I6I48_RS29915 or I6I48_RS02490 or I6I48_RS21415 or WP_112957164.1 or WP_053497546.1 or WP_024067312.1 or I6I48_RS07315

79. Isethionate transport via ABC system (rxn05594_c0)
   Isethionate [extracellular space] + H2O [cytosol] + ATP [cytosol] → Isethionate [cytosol] + ADP [cytosol] + Phosphate [cytosol] + H+ [cytosol]
   Genes: WP_020925499.1 or (I6I48_RS20865 and (I6I48_RS20875 or WP_188323940.1)) or WP_053089414.1 or I6I48_RS05855

80. butanesulfonate transport via ABC system (rxn05512_c0)
   butanesulfonate [extracellular space] + H2O [cytosol] + ATP [cytosol] → ADP [cytosol] + Phosphate [cytosol] + H+ [cytosol] + butanesulfonate [cytosol]
   Genes: WP_020925499.1 or (I6I48_RS20865 and (I6I48_RS20875 or WP_188323940.1)) or WP_053089414.1 or I6I48_RS05855

81. ecotine transport in via ABC system (rxn05550_c0)
   Ectoine [extracellular space] + H2O [cytosol] + ATP [cytosol] → Ectoine [cytosol] + ADP [cytosol] + Phosphate [cytosol] + H+ [cytosol]
   Genes: WP_024069517.1 or WP_053499655.1 or ehuC or ehuB

82. Glycine betaine transport via ABC system (rxn05181_c0), EC 3.A.1.12.-
   BET [extracellular space] + H2O [cytosol] + ATP [cytosol] → BET [cytosol] + ADP [cytosol] + Phosphate [cytosol] + H+ [cytosol]
   Genes: WP_006385634.1 or WP_054438691.1 or WP_112957345.1

83. Inorganic phosphate transporter (rxn05312_c0), EC 2.A.20.-.-
   Phosphate [cytosol] + H+ [cytosol] → Phosphate [extracellular space] + H+ [extracellular space]
   Genes: I6I48_RS30130

84. Gly-Try ABC transporters (rxn12851_c0), EC 3.A.1.5.-
   Gly-Tyr [extracellular space] + H2O [cytosol] + ATP [cytosol] → ADP [cytosol] + Phosphate [cytosol] + H+ [cytosol] + Gly-Tyr [cytosol]
   Genes: WP_049050828.1 or WP_054443375.1

85. sulfate-transporting ATPase (rxn05153_c0), EC 3.6.3.25
   Sulfate [extracellular space] + H2O [cytosol] + ATP [cytosol] → ADP [cytosol] + Phosphate [cytosol] + Sulfate [cytosol] + H+ [cytosol]
   Genes: cysT and WP_049054861.1 and WP_020924577.1 and WP_053499719.1

86. sulfate transport in via proton symport (rxn05651_c0), EC 2.A.53.-.-
   Sulfate [extracellular space] + H+ [extracellular space] ⇌ Sulfate [cytosol] + H+ [cytosol]
   Genes: WP_024070005.1 or I6I48_RS30195

87. Proton sodium antiport (rxn05209_c0)
   H+ [cytosol] + Na+ [extracellular space] ⇌ H+ [extracellular space] + Na+ [cytosol]
   Genes: WP_006389820.1

88. nonpolar-amino-acid-transporting ATPase (rxn05165_c0), EC 3.6.3.22
   L-Proline [extracellular space] + H2O [cytosol] + ATP [cytosol] → ADP [cytosol] + Phosphate [cytosol] + H+ [cytosol] + L-Proline [cytosol]
   Genes: WP_054438691.1 or WP_112957345.1 or WP_006385634.1

89. Tetradecanoate transport via proton symport (rxn10163_c0)
   Myristic acid [extracellular space] + H+ [extracellular space] ⇌ H+ [cytosol] + Myristic acid [cytosol]
   Genes: I6I48_RS27490

90. phosphonate-transporting ATPase (rxn13892_c0), EC 3.6.3.28, 7.3.2.2
   Phosphonate [extracellular space] + H2O [cytosol] + ATP [cytosol] → Phosphonate [cytosol] + ADP [cytosol] + Phosphate [cytosol] + H+ [cytosol]
   Genes: phnC or phnD or phnE

91. manganese transport in via proton symport (rxn05618_c0), EC 2.A.55.-.-
   Mn2+ [extracellular space] + H+ [extracellular space] → Mn2+ [cytosol] + H+ [cytosol]
   Genes: WP_035181048.1

92. cobalt (Co+2) transport via diffusion (extracellular to periplasm) (rxn08241_c0)
   Co2+ [cytosol] ⇌ Co2+ [extracellular space]
   Genes: I6I48_RS27320

93. L-methionine S-oxide transport via ABC system (rxn05613_c0)
   L-Methionine S-oxide [extracellular space] + H2O [cytosol] + ATP [cytosol] → ADP [cytosol] + Phosphate [cytosol] + H+ [cytosol] + L-Methionine S-oxide [cytosol]
   Genes: (WP_054513797.1 or I6I48_RS08710 or I6I48_RS05880) and (WP_006388813.1 or WP_024070602.1 or WP_024067504.1 or WP_112957793.1 or I6I48_RS02680 or WP_112957225.1 or WP_006386469.1)

94. Transport of a-ketoglutarate, extracellular (rxn05493_c0), EC 2.A.1.6.-
   2-Oxoglutarate [extracellular space] + H+ [extracellular space] ⇌ 2-Oxoglutarate [cytosol] + H+ [cytosol]
   Genes: I6I48_RS25475

95. Mercury (Hg+2) ABC transporter (periplasm) (rxn08715_c0)
   Hg2+ [cytosol] + H2O [cytosol] + ATP [cytosol] → Hg2+ [extracellular space] + ADP [cytosol] + Phosphate [cytosol] + H+ [cytosol]
   Genes: WP_162730776.1 or WP_233639644.1 or WP_162730777.1 or WP_233639737.1

96. oligopeptide-transporting ATPase (rxn05544_c0), EC 3.6.3.23, 3.A.1.5.-
   Ala-Leu [extracellular space] + H2O [cytosol] + ATP [cytosol] → ADP [cytosol] + Phosphate [cytosol] + H+ [cytosol] + Ala-Leu [cytosol]
   Genes: WP_049050828.1 or WP_054443375.1

97. D-malate transport in via proton symport (rxn05603_c0)
   D-Malate [extracellular space] + H+ [extracellular space] ⇌ H+ [cytosol] + D-Malate [cytosol]
   Genes: I6I48_RS15220

98. cysteate transport via ABC system (rxn05599_c0)
   L-Cysteate [extracellular space] + H2O [cytosol] + ATP [cytosol] → L-Cysteate [cytosol] + ADP [cytosol] + Phosphate [cytosol] + H+ [cytosol]
   Genes: I6I48_RS20865 and (I6I48_RS20875 or WP_188323940.1)

99. oligopeptide-transporting ATPase (rxn05537_c0), EC 3.6.3.23
   gly-asp-L [extracellular space] + H2O [cytosol] + ATP [cytosol] → ADP [cytosol] + Phosphate [cytosol] + H+ [cytosol] + gly-asp-L [cytosol]
   Genes: WP_049050828.1 or WP_054443375.1

100. Fe(III)dicitrate-ABC transport (rxn05189_c0), EC 3.6.3.34, 7.2.2.r
   Fe(III)dicitrate [extracellular space] + H2O [cytosol] + ATP [cytosol] → Fe(III)dicitrate [cytosol] + ADP [cytosol] + Phosphate [cytosol] + H+ [cytosol]
   Genes: WP_026383059.1 or I6I48_RS08305

101. nitrate transport in via proton symport (rxn05627_c0)
   Nitrate [extracellular space] + H+ [extracellular space] ⇌ H+ [cytosol] + Nitrate [cytosol]
   Genes: WP_026384268.1 or WP_112957615.1

102. Nitrate reductase (Ubiquinol-8) (periplasm) (rxn09001_c0), EC 1.7.99.4
   2 H+ [cytosol] + Nitrate [cytosol] + Ubiquinol-8 [cytosol] → H2O [cytosol] + 2 H+ [extracellular space] + Nitrite [cytosol] + Ubiquinone-8 [cytosol]
   Genes: WP_112957952.1 or (WP_020927844.1 and WP_020927845.1 and WP_020927843.1 and WP_026384270.1) or (I6I48_RS17295 and I6I48_RS17290)

103. phosphate transport in/out via three Na+ symporter (rxn05313_c0), EC 2.A.58.-.-
   Phosphate [extracellular space] + 3 Na+ [extracellular space] ⇌ Phosphate [cytosol] + 3 Na+ [cytosol]
   Genes: I6I48_RS13435

104. MOPS transport via ABC system (rxn05620_c0)
   MOPS [extracellular space] + H2O [cytosol] + ATP [cytosol] → MOPS [cytosol] + ADP [cytosol] + Phosphate [cytosol] + H+ [cytosol]
   Genes: I6I48_RS20865 and (I6I48_RS20875 or WP_188323940.1)

105. cytochrome oxidase bd (menaquinol-8: 2 protons) (periplasm) (rxn08287_c0)
   0.5 O2 [cytosol] + 2 H+ [cytosol] + Menaquinol 8 [cytosol] → H2O [cytosol] + 2 H+ [extracellular space] + Menaquinone 8 [cytosol]
   Genes: I6I48_RS02570 or I6I48_RS09595 or WP_054442643.1 or WP_020925626.1 or cyoA or WP_112958100.1 or cyoC or WP_026384126.1 or petA or WP_006389892.1 or WP_112957996.1 or I6I48_RS09600 or sdhC or cyoD or cyoD or WP_006387368.1 or WP_006387444.1

106. sulfoacetate transport via ABC system (rxn05656_c0)
   Sulfoacetate [extracellular space] + H2O [cytosol] + ATP [cytosol] → ADP [cytosol] + Phosphate [cytosol] + H+ [cytosol] + Sulfoacetate [cytosol]
   Genes: WP_020925499.1 or (I6I48_RS20865 and (I6I48_RS20875 or WP_188323940.1)) or WP_053089414.1 or I6I48_RS05855

107. Dipeptide transport via ABC system (gly-pro-L) (rxn05538_c0), EC 3.A.1.5.-
   gly-pro-L [extracellular space] + H2O [cytosol] + ATP [cytosol] → ADP [cytosol] + Phosphate [cytosol] + H+ [cytosol] + gly-pro-L [cytosol]
   Genes: WP_049050828.1 or WP_054443375.1

108. cytochrome-c oxidase (H+/e- = 2) (rxn10043_c0), EC 1.9.3.1
   0.5 O2 [cytosol] + 6 H+ [cytosol] + 2 Cytochrome c2+ [cytosol] → H2O [cytosol] + 4 H+ [extracellular space] + 2 Cytochrome c3+ [cytosol]
   Genes: ctaD and coxB and I6I48_RS05360

109. thiosulfate transport via ABC system (rxn05176_c0), EC 3.6.3.25, 7.3.2.d
   H2S2O3 [extracellular space] + H2O [cytosol] + ATP [cytosol] → ADP [cytosol] + Phosphate [cytosol] + H+ [cytosol] + H2S2O3 [cytosol]
   Genes: WP_020924577.1 or WP_053499719.1

110. Gly-Leu ABC transporters (rxn12849_c0), EC 3.A.1.5.-
   Gly-Leu [extracellular space] + H2O [cytosol] + ATP [cytosol] → ADP [cytosol] + Phosphate [cytosol] + H+ [cytosol] + Gly-Leu [cytosol]
   Genes: WP_049050828.1 or WP_054443375.1

111. nonpolar-amino-acid-transporting ATPase (rxn05179_c0), EC 3.6.3.22
   L-Isoleucine [extracellular space] + H2O [cytosol] + ATP [cytosol] → ADP [cytosol] + Phosphate [cytosol] + H+ [cytosol] + L-Isoleucine [cytosol]
   Genes: livH or I6I48_RS01795 or WP_054497522.1 or WP_047992300.1 or I6I48_RS01810 or I6I48_RS19825 or WP_024070589.1 or WP_054443688.1 or WP_112957644.1 or WP_006383978.1 or WP_054444586.1 or I6I48_RS19815 or livG or I6I48_RS01980 or WP_233639690.1 or WP_006383977.1 or I6I48_RS01805 or I6I48_RS19415 or WP_053501252.1 or WP_024070586.1 or I6I48_RS19400 or WP_020927498.1 or WP_112957448.1 or I6I48_RS19745 or I6I48_RS19805 or I6I48_RS19405

112. Biotin ABC transporter (rxn05223_c0)
   BIOT [extracellular space] + H2O [cytosol] + ATP [cytosol] → ADP [cytosol] + Phosphate [cytosol] + H+ [cytosol] + BIOT [cytosol]
   Genes: I6I48_RS11420 or WP_020924724.1 or WP_024068089.1

113. Vitamin ABC transport (rxn05187_c0)
   Vitamin B12 [extracellular space] + H2O [cytosol] + ATP [cytosol] → Vitamin B12 [cytosol] + ADP [cytosol] + Phosphate [cytosol] + H+ [cytosol]
   Genes: WP_053501223.1

114. Dipeptide transport via ABC system (gly-glu) (rxn05534_c0)
   gly-glu-L [extracellular space] + H2O [cytosol] + ATP [cytosol] → ADP [cytosol] + Phosphate [cytosol] + H+ [cytosol] + gly-glu-L [cytosol]
   Genes: WP_049050828.1 or WP_054443375.1

115. methanesulfonate transport via ABC system (rxn05621_c0)
   methanesulfonate [extracellular space] + H2O [cytosol] + ATP [cytosol] → ADP [cytosol] + Phosphate [cytosol] + H+ [cytosol] + methanesulfonate [cytosol]
   Genes: WP_020925499.1 or (I6I48_RS20865 and (I6I48_RS20875 or WP_188323940.1)) or WP_053089414.1 or I6I48_RS05855

116. oligopeptide-transporting ATPase (rxn05540_c0), EC 3.6.3.23, 3.A.1.5.-
   Ala-Gln [extracellular space] + H2O [cytosol] + ATP [cytosol] → ADP [cytosol] + Phosphate [cytosol] + H+ [cytosol] + Ala-Gln [cytosol]
   Genes: WP_049050828.1 or WP_054443375.1

117. Uracil permease (rxn05197_c0), EC 2.A.40.-.-
   Uracil [extracellular space] + H+ [extracellular space] ⇌ H+ [cytosol] + Uracil [cytosol]
   Genes: WP_049054682.1 or WP_110135216.1 or WP_035182450.1

118. ATP phosphohydrolase (polar-amino-acid-importing) (rxn05155_c0), EC 3.6.3.21, 7.4.2.1
   L-Glutamine [extracellular space] + H2O [cytosol] + ATP [cytosol] → ADP [cytosol] + Phosphate [cytosol] + L-Glutamine [cytosol] + H+ [cytosol]
   Genes: glnP or I6I48_RS28505 or I6I48_RS06815 or I6I48_RS27010 or WP_161801335.1 or WP_020927509.1 or glnH or I6I48_RS18710

119. Dipeptide transport via ABC system (met-ala) (rxn05536_c0), EC 3.A.1.5.-
   met-L-ala-L [extracellular space] + H2O [cytosol] + ATP [cytosol] → ADP [cytosol] + Phosphate [cytosol] + H+ [cytosol] + met-L-ala-L [cytosol]
   Genes: WP_049050828.1 or WP_054443375.1

120. nonpolar-amino-acid-transporting ATPase (rxn05168_c0), EC 3.6.3.22
   L-Valine [extracellular space] + H2O [cytosol] + ATP [cytosol] → ADP [cytosol] + Phosphate [cytosol] + H+ [cytosol] + L-Valine [cytosol]
   Genes: livH or I6I48_RS01795 or WP_054497522.1 or WP_047992300.1 or I6I48_RS01810 or I6I48_RS19825 or WP_024070589.1 or WP_054443688.1 or WP_112957644.1 or WP_006383978.1 or WP_054444586.1 or I6I48_RS19815 or livG or I6I48_RS01980 or WP_233639690.1 or WP_006383977.1 or I6I48_RS01805 or I6I48_RS19415 or WP_053501252.1 or WP_024070586.1 or I6I48_RS19400 or WP_020927498.1 or WP_112957448.1 or I6I48_RS19745 or I6I48_RS19805 or I6I48_RS19405

121. Dipeptide transport via ABC system (gly-asn) (rxn05546_c0), EC 3.A.1.5.-
   gly-asn-L [extracellular space] + H2O [cytosol] + ATP [cytosol] → gly-asn-L [cytosol] + ADP [cytosol] + Phosphate [cytosol] + H+ [cytosol]
   Genes: WP_049050828.1 or WP_054443375.1

122. Octadecanoate transport via proton symport (rxn10161_c0)
   ocdca [extracellular space] + H+ [extracellular space] ⇌ H+ [cytosol] + ocdca [cytosol]
   Genes: I6I48_RS27490

123. Potassium uptake (rxn05206_c0), EC 1.A.1.-.-
   K+ [extracellular space] ⇌ K+ [cytosol]
   Genes: WP_223308473.1 or WP_054448441.1 or WP_024070023.1

124. thymine transport in/out via proton symport (rxn05659_c0)
   Thymine [extracellular space] + H+ [extracellular space] ⇌ H+ [cytosol] + Thymine [cytosol]
   Genes: WP_049054682.1

125. oligopeptide-transporting ATPase (rxn05543_c0), EC 3.6.3.23, 3.A.1.5.-
   Ala-His [extracellular space] + H2O [cytosol] + ATP [cytosol] → ADP [cytosol] + Phosphate [cytosol] + H+ [cytosol] + Ala-His [cytosol]
   Genes: WP_049050828.1 or WP_054443375.1

126. PHEt6 (rxn05306_c0), EC 2.A.3.1.-
   L-Phenylalanine [extracellular space] + H+ [extracellular space] ⇌ L-Phenylalanine [cytosol] + H+ [cytosol]
   Genes: WP_006386708.1

127. L-cystine transport via ABC system (rxn10415_c0), EC 3.A.1.3.-
   L-Cystine [extracellular space] + H2O [cytosol] + ATP [cytosol] ⇌ L-Cystine [cytosol] + ADP [cytosol] + Phosphate [cytosol] + H+ [cytosol]
   Genes: I6I48_RS30905 or I6I48_RS30900 or I6I48_RS30895

128. Reduced glutathione via ABC system (periplasm) (rxn08676_c0), EC 7.4.2.i
   GSH [extracellular space] + H2O [cytosol] + ATP [cytosol] → ADP [cytosol] + Phosphate [cytosol] + GSH [cytosol] + H+ [cytosol]
   Genes: WP_006389338.1 or gsiC or WP_108913957.1 or WP_024068130.1 or gsiB

129. TRANS-RXNAVI-26732 (rxn29769_c0)
   Glycerol [extracellular space] + H2O [cytosol] + ATP [cytosol] → ADP [cytosol] + Phosphate [cytosol] + H+ [cytosol] + Glycerol [cytosol]
   Genes: I6I48_RS18970 or I6I48_RS18955 or WP_020927431.1 or WP_020927430.1 or I6I48_RS18950

130. 2-Aminoethylphosphonate transport via ABC system (rxn30453_c0)
   Ciliatine [extracellular space] + H2O [cytosol] + ATP [cytosol] → ADP [cytosol] + Phosphate [cytosol] + H+ [cytosol] + Ciliatine [cytosol]
   Genes: WP_112957154.1

131. Adenosylcobalamin transport via ABC system (periplasm) (rxn08070_c0), EC 3.6.3.33
   Calomide [extracellular space] + H2O [cytosol] + ATP [cytosol] → ADP [cytosol] + Phosphate [cytosol] + H+ [cytosol] + Calomide [cytosol]
   Genes: WP_053501223.1

132. ATP phosphohydrolase (ferric-ion-transporting) (rxn05195_c0), EC 3.6.3.30, 7.2.2.e
   H2O [cytosol] + ATP [cytosol] + fe3 [extracellular space] → ADP [cytosol] + Phosphate [cytosol] + H+ [cytosol] + fe3 [cytosol]

133. O2 transport via diffusion (rxn05468_c0)
   O2 [extracellular space] ⇌ O2 [cytosol]

134. Methanol diffusion (rxn10570_c0)
   Methanol [extracellular space] ⇌ Methanol [cytosol]

135. CO2 transporter via diffusion (rxn05467_c0)
   CO2 [extracellular space] ⇌ CO2 [cytosol]

136. TRANS-RXNBWI-115525 (rxn29260_c0)
   H+ [cytosol] + fe3 [extracellular space] → H+ [extracellular space] + fe3 [cytosol]

137. Transport of Fe2+ (rxn08473_c0)
   H+ [extracellular space] + Fe2+ [extracellular space] → H+ [cytosol] + Fe2+ [cytosol]

138. Copper transport via ABC system (rxn10481_c0)
   Cu2+ [extracellular space] + H2O [cytosol] + ATP [cytosol] → Cu2+ [cytosol] + ADP [cytosol] + Phosphate [cytosol] + H+ [cytosol]
   Genes: WP_162730776.1 or WP_233639737.1 or WP_162730777.1 or WP_233639644.1 or I6I48_RS28585

139. Copper-transporting ATPase (rxn05528_c0), EC 3.6.3.-, 3.6.3.4, 3.A.3.-.-
   H2O [cytosol] + ATP [cytosol] + Cu2+ [cytosol] → ADP [cytosol] + Phosphate [cytosol] + Cu2+ [extracellular space] + H+ [cytosol]
   Genes: WP_162730776.1 or WP_233639737.1 or WP_162730777.1 or WP_233639644.1 or I6I48_RS28585

140. zinc transport via ABC system (rxn05150_c0), EC 3.A.1.15.-, 7.2.2.s
   Zn2+ [extracellular space] + H2O [cytosol] + ATP [cytosol] → Zn2+ [cytosol] + ADP [cytosol] + Phosphate [cytosol] + H+ [cytosol]
   Genes: I6I48_RS03180 or I6I48_RS03170 or WP_006389756.1

141. ZN2t4 (rxn05315_c0)
   Zn2+ [cytosol] + H+ [extracellular space] + K+ [extracellular space] ⇌ Zn2+ [extracellular space] + H+ [cytosol] + K+ [cytosol]
   Genes: WP_024070332.1 or WP_112957370.1

142. zinc (Zn+2) transport via diffusion (extracellular to periplasm) (rxn09390_c0)
   Zn2+ [cytosol] → Zn2+ [extracellular space]

143. L-lysine transport in via proton symport (periplasm) (rxn08854_c0)
   L-Lysine [extracellular space] + H+ [extracellular space] ⇌ L-Lysine [cytosol] + H+ [cytosol]
   Genes: WP_035183459.1 or WP_049051134.1

144. L-lysine transport out via proton antiport reversible (rxn05305_c0)
   L-Lysine [cytosol] + H+ [extracellular space] ⇌ L-Lysine [extracellular space] + H+ [cytosol]
   Genes: WP_020927131.1 or I6I48_RS24035 or I6I48_RS04975 or I6I48_RS02420 or WP_054446080.1 or WP_006389989.1 or I6I48_RS04830 or WP_006388724.1 or WP_020928582.1 or I6I48_RS28235

145. chloride (Cl-1) transport via diffusion (extracellular to periplasm) (rxn08234_c0)
   Cl- [cytosol] ⇌ Cl- [extracellular space]
   Genes: WP_054499236.1 or WP_112957601.1 or WP_054499236.1 or WP_112957601.1

146. Chloride/proton antiport (rxn08233_c0)
   H+ [cytosol] + 2 Cl- [extracellular space] → H+ [extracellular space] + 2 Cl- [cytosol]

147. magnesium transport in/out via permease (no H+) (rxn05616_c0), EC 1.A.35.-.-
   Mg [cytosol] ⇌ Mg [extracellular space]
   Genes: I6I48_RS27320

148. Mg2+-importing ATPase (rxn08924_c0), EC 3.6.3.2, 7.2.2.m
   H2O [cytosol] + ATP [cytosol] + Mg [extracellular space] → ADP [cytosol] + Phosphate [cytosol] + H+ [cytosol] + Mg [cytosol]

149. magnesium (Mg+2) transport in/out via proton antiport (periplasm) (rxn08921_c0)
   2 H+ [cytosol] + Mg [extracellular space] → 2 H+ [extracellular space] + Mg [cytosol]